Methane metabolism in Clostridium ljungdahlii
Subsystem of Clostridium_39 (cgj-tang/MAMBO_MCMC_run), a genome-scale metabolic model of Clostridium ljungdahlii. It holds 4 reactions and 6 genes.
The model file names no subsystems; reactions are grouped by the subsystem or pathway that their identifiers have in BiGG, VMH, KEGG or MetaCyc, so a group may be only a fragment of its pathway.

- D-arabino-6-Phospho-hex-3-ulose <-> D-fructose-6-phosphate in the cytosol_0. D arabino hex 3 ulose 6 phosphate isomerase (EC 5.3.1.27), encoded by fig|1538.8.peg.1807.
- ATP + D-fructose-6-phosphate <-> ADP + H+ + D-fructose-1,6-bisphosphate in the cytosol_0. ATP:D-fructose-6-phosphate 1-phosphotransferase (EC 2.7.1.11), encoded by (fig|1538.8.peg.2593) or (fig|1538.8.peg.303).
- H2O + D-fructose-1,6-bisphosphate -> Phosphate + D-fructose-6-phosphate in the cytosol_0. D-Fructose-1,6-bisphosphate 1-phosphohydrolase (EC 3.1.3.11), encoded by (fig|1538.8.peg.2939) or (fig|1538.8.peg.1150).
- D-fructose-1,6-bisphosphate <-> Glycerone-phosphate + Glyceraldehyde3-phosphate in the cytosol_0. D fructose 1 6 bisphosphate D glyceraldehyde 3 phosphate lyase glycerone phosphate forming (EC 4.1.2.13), encoded by fig|1538.8.peg.258.